One subsystem of AGORA2 Escherichia coli IHE3034, a genome-scale metabolic model of Escherichia coli IHE3034, version 2.01: 13 reactions and 11 genes.

1. ATP:Pantothenate 4-Phosphotransferase, EC 2.7.1.33
   ATP + pantetheine ⇌ ADP + proton + Pantetheine 4-phosphate  (cytosol)
   Genes: 714962.3.4484_7.peg

2. Phosphopantetheine Adenylyltransferase (Ec 2.7.7.3)
   ATP + proton + Pantetheine 4-phosphate → Dephospho-CoA + Diphosphate  (cytosol)
   Genes: 714962.3.4116_15.peg

3. Dephospho Coenzyme A Kinase, EC 2.7.1.24
   ATP + Dephospho-CoA → ADP + Coenzyme A + proton  (cytosol)
   Genes: 714962.3.109_12.peg

4. 2 dehydropantoate formaldehyde lyase 3 methyl 2 oxobutanoate forming
   2-Dehydropantoate ⇌ 3-methyl-2-oxobutanoate + formaldehyde  (cytosol)
   Genes: ECOK1_RS23145

5. 3-methyl-2-oxobutanoate hydroxymethyltransferase, EC 2.1.2.11
   3-methyl-2-oxobutanoate + Water + 5,10-Methylenetetrahydrofolate → 2-Dehydropantoate + 5,6,7,8-Tetrahydrofolate  (cytosol)
   Genes: 714962.3.143.peg

6. 2-dehydropantoate 2-reductase, EC 1.1.1.169
   2-Dehydropantoate + proton + Nicotinamide adenine dinucleotide phosphate - reduced → Nicotinamide adenine dinucleotide phosphate + (R)-Pantoate  (cytosol)
   Genes: 714962.3.416.peg

7. pantothenate synthase, EC 6.3.2.1
   beta-alanine + ATP + (R)-Pantoate → AMP + proton + (R)-Pantothenate + Diphosphate  (cytosol)
   Genes: 714962.3.142.peg

8. Pantothenate Kinase, EC 2.7.1.33
   ATP + (R)-Pantothenate → D-4-Phosphopantothenate + ADP + proton  (cytosol)
   Genes: 714962.3.4484_7.peg

9. Phosphopantothenate-Cysteine Ligase, EC 6.3.2.-, 6.3.2.5
   D-4-Phosphopantothenate + ATP + L-cysteine → N-((R)-4-Phosphopantothenoyl)-L-cysteine + AMP + proton + Diphosphate  (cytosol)
   Genes: ECOK1_RS21095

10. Phosphopantothenoylcysteine Decarboxylase, EC 4.1.1.36
   N-((R)-4-Phosphopantothenoyl)-L-cysteine + proton → Carbon dioxide + Pantetheine 4-phosphate  (cytosol)
   Genes: 714962.3.4121.peg

11. (R)-4-Phosphopantothenate:L-Cysteine Ligase Ec:6.3.2.5
   D-4-Phosphopantothenate + CTP + L-cysteine → N-((R)-4-Phosphopantothenoyl)-L-cysteine + CMP + proton + Diphosphate  (cytosol)
   Genes: 714962.3.4121.peg

12. acyl-carrier protein synthase, EC 2.7.8.7
   apoprotein + Coenzyme A → acyl carrier protein + proton + adenosine 3,5-bismonophosphate(4-)  (cytosol)
   Genes: ECOK1_RS15165

13. [acyl-carrier-protein] phosphodiesterase, EC 3.1.4.14
   acyl carrier protein + Water → apoprotein + proton + Pantetheine 4-phosphate  (cytosol)
   Genes: ECOK1_RS02000

Genes: ECOK1_RS23145, ECOK1_RS15165, ECOK1_RS02000, 714962.3.109_12.peg, 714962.3.416.peg, 714962.3.143.peg, 714962.3.142.peg, 714962.3.4484_7.peg, 714962.3.4121.peg, ECOK1_RS21095, 714962.3.4116_15.peg

Subsystem: CoA synthesis